One subsystem of 272947.5 (emmamglass/PATHGENN), a genome-scale metabolic model of Rickettsia prowazekii str. Madrid E: 3 reactions.
The model file names no subsystems; reactions are grouped by the subsystem or pathway that their identifiers have in BiGG, VMH, KEGG or MetaCyc, so a group may be only a fragment of its pathway.

1. 1-(5-phospho-D-ribosyl)-AMP 1,6-hydrolase, EC 3.5.4.19
   Phosphoribosyl-AMP + H2O <=> phosphoribosylformiminoaicar-phosphate  (cytosol)

2. N-(5'-Phospho-D-Ribosylformimino)-5-Amino-1- (5''-Phospho-D-Ribosyl)-4-Imidazolecarboxamide Ketol-Isomerase, EC 5.3.1.16
   phosphoribosylformiminoaicar-phosphate <=> phosphoribulosylformimino-AICAR-phosphate  (cytosol)

3. L-Histidine Carboxy-Lyase (Histamine-Forming), EC 4.1.1.22, 4.1.1.28
   H+ + L-Histidine => Histamine + CO2  (cytosol)

Subsystem: Histidine metabolism